A KEGG organism pathway
Organism: Pantoea sp. MT58 (Prokaryotes > Bacteria > Enterobacteria > Pantoea)
Derived from the reference map by orthology, which does not show that the pathway is active here.
Only part of this genome's gene assignments is listed here.

[Reactions]
- Gangliotriaosylceramide-II3 sulfate => Lactosylceramide sulfate. Gangliotriaosylceramide-II3 sulfate + H2O <=> Lactosylceramide sulfate + N-Acetyl-D-galactosamine (R12963, EC 3.2.1.52). Catalysed by hexosaminidase: IAI47_13385.
- Globoside => alpha-D-Galactosyl-(1->4)-beta-D-galactosyl-(1->4)-beta-D-glucosyl-(1<->1)-ceramide. alpha-D-Galactosyl-(1->4)-beta-D-galactosyl-(1->4)-beta-D-glucosyl-(1<->1)-ceramide + N-Acetyl-D-galactosamine <=> Globoside + H2O (R04184, EC 3.2.1.52). Catalysed by hexosaminidase: IAI47_13385.
- N-Acetyl-D-galactosaminyl-(N-acetylneuraminyl)-D-galactosyl-D-glucosylceramide => GM3. N-Acetyl-D-galactosaminyl-(N-acetylneuraminyl)-D-galactosyl-D-glucosylceramide + H2O <=> GM3 + N-Acetyl-D-galactosamine (R04586, EC 3.2.1.52). Catalysed by hexosaminidase: IAI47_13385.
- GA2 => Lactosylceramide. GA2 + H2O <=> Lactosylceramide + N-Acetyl-D-galactosamine (R03492, EC 3.2.1.52). Catalysed by hexosaminidase: IAI47_13385.

This pathway is Sphingolipid metabolism - Pantoea sp. MT58.
KEGG pathway pamt00600
Class: Metabolism > Lipid metabolism
